Pathway: Flagellar assembly - Streptococcus suis TL13 (serotype 16)
KEGG pathway ssut02040
Organism: Streptococcus suis TL13 (serotype 16) (Prokaryotes > Bacteria > Bacilli > Streptococcus)
Genes are placed on KEGG's reference pathway by orthology. The organism may not use every step.
Class: Cellular Processes > Cell motility

[Genes]
* fliY (TL13_0338): Cystine ABC transporter, periplasmic cystine-binding protein FliY [K02424]
* tcyA (TL13_1877): L-Cystine ABC transporter, periplasmic cystine-binding protein TcyA [K02424]
* rpoD (TL13_1243): RNA polymerase sigma factor RpoD [K03086]
